1206733.4 (emmamglass/ProbioticsAndWomensHealth): Exchange and demand reactions
Organism: Nocardia niigatensis NBRC 100131
46 reactions.

Boundary reactions, extracellular, both ways: Fe2+; PAN; L-Tryptophan; Nitrate; Pyridoxol; Phosphate; Thiamin; Nitrite; Na+; Nicotinamide; Mn2+; Adenosine; L-Valine; Choline; Co2+; L-Histidine; K+; L-Methionine; Deoxycytidine; BIOT; Cl-; Riboflavin; Ca2+; Mg; Sulfate; L-Leucine; Folate; L-Phenylalanine; H+; H2O; L-Alanine; L-Arginine; L-Asparagine; L-Aspartate; L-Cysteine; L-Glutamine; L-Glutamate; Glycine; L-Isoleucine; L-Lysine; L-Proline; L-Serine; L-Threonine; L-Tyrosine; D-Glucose.

Boundary reactions, cytosol, leaves the system: Biomass.